One subsystem of Andres (Talon-Jost/SynCom), a genome-scale metabolic model of an organism or community that the file does not name: 3 reactions and 1 gene.

1. N-Formylanthranilate amidohydrolase, EC 3.5.1.9
   H2O + Formylanthranilate <=> H+ + Formate + Anthranilate  (cytosol)
   Genes: gnl_DSMZ_unitig_0_quiver_consensus_843775_844401

2. N-Formyl-L-kynurenine amidohydrolase, EC 3.5.1.9
   H2O + N-Formylkynurenine <=> H+ + Formate + L-Kynurenine  (cytosol)
   Genes: gnl_DSMZ_unitig_0_quiver_consensus_843775_844401

3. Aryl-formylamine amidohydrolase, EC 3.5.1.9
   H2O + 5-Hydroxy-N-formylkynurenine <=> H+ + Formate + 5-Hydroxykynurenine  (cytosol)
   Genes: gnl_DSMZ_unitig_0_quiver_consensus_843775_844401

Subsystem: 3-hydroxyquinaldate biosynthesis